Reactions with no subsystem in Yarrowia lipolytica CLIB122 (part 2 of 6)
Subsystem of iNL895 (Fxe/biomodels), a genome-scale metabolic model of Yarrowia lipolytica CLIB122. It holds 1293 reactions and 631 genes.

- Ser-tRNA(Ser) -> protein in the cytoplasm. protein production, no gene assigned.
- ATP + L-threonine + tRNA(Thr), ic -> AMP + pyrophosphate + Thr-tRNA(Thr) in the cytoplasm. threonyl-tRNA synthetase, encoded by YALI0F11231g.
- Thr-tRNA(Thr) -> protein in the cytoplasm. protein production, no gene assigned.
- ATP + L-tryptophan + tRNA(Trp), ic -> AMP + pyrophosphate + Trp-tRNA(Trp) in the cytoplasm. tryptophanyl-tRNA synthetase, encoded by YALI0B08943g.
- Trp-tRNA(Trp) -> protein in the cytoplasm. protein production, no gene assigned.
- ATP + L-tyrosine + tRNA(Tyr), ic -> AMP + pyrophosphate + Tyr-tRNA(Tyr) in the cytoplasm. tyrosyl-tRNA synthetase, encoded by YALI0C15224g.
- Tyr-tRNA(Tyr) -> protein in the cytoplasm. protein production, no gene assigned.
- ATP + L-valine + tRNA(Val), ic -> AMP + pyrophosphate + Val-tRNA(Val) in the cytoplasm. valyl-tRNA synthetase, encoded by YALI0F20218g.
- Val-tRNA(Val) -> protein in the cytoplasm. protein production, no gene assigned.
- indol-3-ylacetaldehyde + NADP(+) + H2O -> 2 H+ + indole-3-acetate + NADPH in the cytoplasm. aldehyde dehydrogenase (indole-3-acetaldehyde, NADP), encoded by YALI0F04444g.
- acetaldehyde + NADP(+) + H2O -> acetate + 2 H+ + NADPH in the cytoplasm. aldehyde dehydrogenase (acetaldehyde, NADP), encoded by YALI0F04444g.
- acetate + CoA + H+ <-> acetyl-CoA + H2O in the cytoplasm. acetyl-CoA hydrolase, encoded by YALI0E30965g.
- acetyl-CoA + 9 H+ + 3 malonyl-CoA + 6 NADPH -> 3 CO2 + 3 CoA + 6 NADP(+) + octanoyl-CoA + 3 H2O in the cytoplasm. fatty acyl-CoA synthase (n-C8:0CoA), lumped reaction, encoded by YALI0E23185g and YALI0B15059g and YALI0C11407g and YALI0B19382g.
- D-arabinose + NADP(+) -> D-arabinono-1,4-lactone + H+ + NADPH in the cytoplasm. D-arabinose 1-dehydrogenase (NADP), encoded by YALI0E18348g or YALI0C00319g or YALI0F18590g or YALI0F06974g or YALI0B21780g or YALI0D04092g or YALI0A15906g or YALI0C09119g or YALI0D07634g or YALI0A19910g or YALI0B07117g.
- D-arabinose + NAD <-> D-arabinono-1,4-lactone + H+ + NADH in the cytoplasm. D-arabinose 1-dehydrogenase (NAD), encoded by YALI0F30811g.
- D-arabinono-1,4-lactone + oxygen <-> dehydro-D-arabinono-1,4-lactone + hydrogen peroxide in the cytoplasm. D-arabinono-1,4-lactone oxidase, encoded by YALI0A21263g.
- NADP(+) + succinic semialdehyde + H2O -> 2 H+ + NADPH + succinate in the cytoplasm. succinate-semialdehyde dehydrogenase (NADP), encoded by YALI0F26191g.
- NADP(+) + zymosterol intermediate 1c <-> CO2 + H+ + NADPH + zymosterol intermediate 2 in the cytoplasm. C-3 sterol dehydrogenase, encoded by YALI0C22165g.
- H+ + NADPH + zymosterol intermediate 2 -> NADP(+) + zymosterol in the cytoplasm. C-3 sterol keto reductase (zymosterol), encoded by YALI0B17644g.
- H+ + NADPH + oxygen + zymosterol intermediate 1b <-> NADP(+) + H2O + zymosterol intermediate 1c in the cytoplasm. C-4 methyl sterol oxidase, encoded by YALI0F11297g.
- H+ + NADPH + oxygen + zymosterol intermediate 1a <-> NADP(+) + 2 H2O + zymosterol intermediate 1b in the cytoplasm. C-4 methyl sterol oxidase, encoded by YALI0F11297g.
- 4alpha-methylzymosterol + H+ + NADPH + oxygen <-> NADP(+) + H2O + zymosterol intermediate 1a in the cytoplasm. C-4 methyl sterol oxidase, encoded by YALI0F11297g.
- D-glucose 6-phosphate + NADP(+) -> 6-O-phosphono-D-glucono-1,5-lactone + H+ + NADPH in the cytoplasm. glucose 6-phosphate dehydrogenase, encoded by YALI0E22649g.
- 6-O-phosphono-D-glucono-1,5-lactone + H2O -> 6-phospho-D-gluconate + H+ in the cytoplasm. 6-phosphogluconolactonase, encoded by YALI0E11671g.
- 6-phospho-D-gluconate + NADP(+) -> CO2 + D-ribulose 5-phosphate + NADPH in the cytoplasm. phosphogluconate dehydrogenase, encoded by YALI0B15598g.
- D-ribulose 5-phosphate <-> D-xylulose 5-phosphate in the cytoplasm. ribulose 5-phosphate 3-epimerase, encoded by YALI0C11880g.
- D-xylulose 5-phosphate + L-glycine + H+ + L-cysteine + O-acetyl-L-homoserine -> 4-methyl-5-(2-phosphonooxyethyl)thiazole + acetate + ammonium + CO2 + gamma-aminobutyrate + pyruvate + 3 H2O in the cytoplasm. thiazole phosphate synthesis (xylulose 5-phosphate), no gene assigned.
- 4-amino-2-methyl-5-diphosphomethylpyrimidine + 4-methyl-5-(2-phosphonooxyethyl)thiazole + H+ -> pyrophosphate + thiamine(1+) monophosphate in the cytoplasm. thiamine-phosphate diphosphorylase, encoded by YALI0C15554g.
- ATP + thiamine(1+) monophosphate <-> ADP + thiamine(1+) diphosphate(1-) in the cytoplasm. thiamine-phosphate kinase, no gene assigned.
- ATP + thiamine(1+) diphosphate(1-) -> ADP + thiamine(1+) triphosphate in the cytoplasm. thiamine-diphosphate kinase, encoded by YALI0E21351g.
- thiamine(1+) monophosphate + H2O -> phosphate + thiamine(1+) in the cytoplasm. thiamin phosphatase, no gene assigned.
- ATP + thiamine(1+) -> AMP + H+ + thiamine(1+) diphosphate(1-) in the cytoplasm. thiamine diphosphokinase, encoded by YALI0E21351g.
- thiamine(1+) + H2O -> 4-amino-5-hydroxymethyl-2-methylpyrimidine + 5-(2-hydroxyethyl)-4-methylthiazole + H+ in the cytoplasm. thiaminase, no gene assigned.
- 4-amino-5-hydroxymethyl-2-methylpyrimidine + ATP -> 4-amino-2-methyl-5-phosphomethylpyrimidine + ADP + H+ in the cytoplasm. hydroxymethylpyrimidine kinase (ATP), encoded by YALI0E04224g.
- 4-amino-2-methyl-5-phosphomethylpyrimidine + ATP -> 4-amino-2-methyl-5-diphosphomethylpyrimidine + ADP in the cytoplasm. phosphomethylpyrimidine kinase, encoded by YALI0E04224g.
- 5-(2-hydroxyethyl)-4-methylthiazole + ATP -> 4-methyl-5-(2-phosphonooxyethyl)thiazole + ADP + H+ in the cytoplasm. hydroxyethylthiazole kinase, encoded by YALI0C15554g.
- acetate + ATP + CoA -> acetyl-CoA + AMP + pyrophosphate in the cytoplasm. acetyl-CoA synthetase, encoded by YALI0F05962g.
- acetyl-CoA + 8 H+ + 3 malonyl-CoA + 6 NADPH -> 3 CO2 + 4 CoA + 6 NADP(+) + octanoate + 2 H2O in the cytoplasm. fatty acid synthase (n-C8:0), lumped reaction, encoded by YALI0E23185g and YALI0B15059g and YALI0C11407g and YALI0B19382g.
- glycerol + NADP(+) -> glycerone + H+ + NADPH in the cytoplasm. glycerol dehydrogenase (NADP-dependent), encoded by YALI0E18348g or YALI0C00319g or YALI0F18590g or YALI0F06974g or YALI0B21780g or YALI0D04092g or YALI0A15906g or YALI0C09119g or YALI0D07634g or YALI0A19910g or YALI0B07117g.
- ATP + glycerone -> ADP + dihydroxyacetone phosphate + H+ in the cytoplasm. dihydroxyacetone kinase, encoded by YALI0F09273g or YALI0F01606g or YALI0E20691g.
- dihydroxyacetone phosphate + iminoaspartic acid -> phosphate + quinolinate(2-) + 2 H2O in the cytoplasm. quinolinate synthase, no gene assigned.
- PRPP + 2 H+ + quinolinate(2-) -> CO2 + pyrophosphate + nicotinic acid D-ribonucleotide in the cytoplasm. nicotinate-nucleotide diphosphorylase (carboxylating), encoded by YALI0E07073g.
- ATP + H+ + nicotinic acid D-ribonucleotide -> deamido-NAD(+) + pyrophosphate in the cytoplasm. nicotinate-nucleotide adenylyltransferase, encoded by YALI0E25652g.
- ammonium + ATP + deamido-NAD(+) -> AMP + pyrophosphate + H+ + NAD in the cytoplasm. NAD synthase (nh3), encoded by YALI0A20108g.
- sedoheptulose 1,7-bisphosphate <-> D-erythrose 4-phosphate(2-) + dihydroxyacetone phosphate in the cytoplasm. sedoheptulose 1,7-bisphosphate D-glyceraldehyde-3-phosphate-lyase, encoded by YALI0E26004g.
- glyceraldehyde 3-phosphate + sedoheptulose 7-phosphate <-> D-erythrose 4-phosphate(2-) + D-fructose 6-phosphate in the cytoplasm. transaldolase, encoded by YALI0F15587g.
- D-erythrose 4-phosphate(2-) + D-xylulose 5-phosphate <-> D-fructose 6-phosphate + glyceraldehyde 3-phosphate in the cytoplasm. transketolase, encoded by YALI0E06479g.
- D-mannose 6-phosphate <-> D-fructose 6-phosphate in the cytoplasm. mannose-6-phosphate isomerase, encoded by YALI0B18348g.
- D-glucose 6-phosphate <-> D-fructose 6-phosphate in the cytoplasm. glucose-6-phosphate isomerase, encoded by YALI0F07711g.
- D-fructose 6-phosphate + L-glutamine -> alpha-D-glucosamine 6-phosphate + L-glutamate in the cytoplasm. glutamine-fructose-6-phosphate transaminase, encoded by YALI0B21428g.
- alpha-D-glucosamine 6-phosphate + H2O -> ammonium + D-fructose 6-phosphate in the cytoplasm. glucosamine-6-phosphate deaminase, no gene assigned.
- ATP + D-fructose 6-phosphate -> ADP + beta-D-fructose 2,6-bisphosphate + H+ in the cytoplasm. 6-phosphofructo-2-kinase, encoded by YALI0F27885g or YALI0D21010g.
- beta-D-fructose 2,6-bisphosphate + H2O -> D-fructose 6-phosphate + phosphate in the cytoplasm. fructose-2,6-bisphosphate 2-phosphatase, encoded by YALI0E17633g.
- ATP + D-fructose 6-phosphate -> ADP + D-fructose 1,6-bisphosphate + H+ in the cytoplasm. phosphofructokinase, encoded by YALI0D16357g.
- D-fructose 1,6-bisphosphate + H2O -> D-fructose 6-phosphate + phosphate in the cytoplasm. fructose-bisphosphatase, encoded by YALI0A15972g.
- ATP + D-fructose 1-phosphate <-> ADP + D-fructose 1,6-bisphosphate + H+ in the cytoplasm. fructose-1-phosphate kinase, no gene assigned.
- D-fructose 1,6-bisphosphate <-> glyceraldehyde 3-phosphate + dihydroxyacetone phosphate in the cytoplasm. fructose-bisphosphate aldolase, encoded by YALI0E26004g.
- ribose-5-phosphate + D-xylulose 5-phosphate <-> glyceraldehyde 3-phosphate + sedoheptulose 7-phosphate in the cytoplasm. transketolase, encoded by YALI0E06479g.
- glyceraldehyde 3-phosphate + NAD + phosphate <-> 1,3-bisphospho-D-glycerate + H+ + NADH in the cytoplasm. glyceraldehyde-3-phosphate dehydrogenase, encoded by YALI0C06369g.
- 1,3-bisphospho-D-glycerate <-> 2,3-bisphospho-D-glyceric acid + H+ in the cytoplasm. diphosphoglyceromutase, encoded by YALI0B02728g.
- 3-phosphoglycerate + ATP <-> 1,3-bisphospho-D-glycerate + ADP in the cytoplasm. phosphoglycerate kinase, encoded by YALI0D12400g.
- dihydroxyacetone phosphate <-> glyceraldehyde 3-phosphate in the cytoplasm. triose-phosphate isomerase, encoded by YALI0F05214g.
- ATP + sedoheptulose 7-phosphate -> ADP + H+ + sedoheptulose 1,7-bisphosphate in the cytoplasm. phosphofructokinase (s7p), encoded by YALI0D16357g.
- D-fructose 1-phosphate <-> D-glyceraldehyde + dihydroxyacetone phosphate in the cytoplasm. D-fructose 1-phosphate D-glyceraldehyde-3-phosphate-lyase, encoded by YALI0E26004g.
- D-glyceraldehyde + H+ + NADPH -> glycerol + NADP(+) in the cytoplasm. alcohol dehydrogenase (glycerol, NADP), encoded by YALI0E18348g or YALI0C00319g or YALI0F18590g or YALI0F06974g or YALI0B21780g or YALI0D04092g or YALI0A15906g or YALI0C13508g or YALI0C09119g or YALI0D07634g or YALI0B07117g or YALI0B15268g or YALI0A19910g.
- ATP + glycerol -> ADP + H+ + glycerol 3-phosphate in the cytoplasm. glycerol kinase, encoded by YALI0F00484g.
- L-allothreonine + NADP(+) <-> H+ + L-2-amino-3-oxobutanoate + NADPH in the cytoplasm. L-allo-threonine dehydrogenase, encoded by YALI0C07414g.
- CoA + L-2-amino-3-oxobutanoate -> acetyl-CoA + L-glycine in the cytoplasm. glycine C-acetyltransferase, no gene assigned.
- acetyl-CoA + spermine -> CoA + H+ + N(1)-acetylspermine in the cytoplasm. diamine transaminase, no gene assigned.
- N(1)-acetylspermine + oxygen + H2O -> 3-aminopropanal + hydrogen peroxide + N(1)-acetylspermidine in the cytoplasm. poylamine oxidase, encoded by YALI0B23430g.
- 3-aminopropanal + NAD + H2O -> beta-alanine + 2 H+ + NADH in the cytoplasm. aldehyde dehydrogenase (3-aminopropanal, NAD), encoded by YALI0B01298g.
- (R)-pantoate + ATP + beta-alanine -> (R)-pantothenate + AMP + pyrophosphate + H+ in the cytoplasm. pantothenate synthase, encoded by YALI0B06006g.
- (R)-pantothenate + ATP -> (R)-4'-phosphopantothenic acid + ADP + H+ in the cytoplasm. pantothenate kinase, encoded by YALI0D25476g.
- (R)-4'-phosphopantothenic acid + CTP + L-cysteine -> CMP + pyrophosphate + H+ + N-[(R)-4-phosphonopantothenoyl]-L-cysteine in the cytoplasm. phosphopantothenate-cysteine ligase, no gene assigned.
- H+ + N-[(R)-4-phosphonopantothenoyl]-L-cysteine -> CO2 + pantetheine 4'-phosphate in the cytoplasm. phosphopantothenoylcysteine decarboxylase, no gene assigned.
- ATP + H+ + pantetheine 4'-phosphate -> 3'-dephospho-CoA + pyrophosphate in the cytoplasm. pantetheine-phosphate adenylyltransferase, no gene assigned.
- 3'-dephospho-CoA + ATP -> ADP + CoA + H+ in the cytoplasm. dephospho-CoA kinase, no gene assigned.
- N(1)-acetylspermidine + oxygen + H2O -> 3-aminopropanal + hydrogen peroxide + N-acetylputrescine in the cytoplasm. polyamine oxidase, encoded by YALI0B23430g.
- N-acetylputrescine + oxygen + H2O -> 4-acetamidobutanal + ammonium + hydrogen peroxide in the cytoplasm. N-acetylputrescine: oxygen oxireductase (deaminating), no gene assigned.
- 4-acetamidobutanal + NAD + H2O -> 4-acetamidobutanoate + 2 H+ + NADH in the cytoplasm. N4-acetylaminobutanal:NAD+ oxidoreductase, no gene assigned.
- 4-acetamidobutanoate + H2O -> acetate + gamma-aminobutyrate in the cytoplasm. 4-acetamidobutyrate deacetylase, no gene assigned.
- 2-oxoglutarate + gamma-aminobutyrate -> L-glutamate + succinic semialdehyde in the cytoplasm. 4-aminobutyrate transaminase, encoded by YALI0E18238g.
- H+ + L-glutamate -> CO2 + gamma-aminobutyrate in the cytoplasm. glutamate decarboxylase, encoded by YALI0F08415g.
- L-glutamate + NAD + H2O -> 2-oxoglutarate + ammonium + H+ + NADH in the cytoplasm. glutamate dehydrogenase (NAD), encoded by YALI0E09603g.
- 2-oxoglutarate + L-aspartate <-> L-glutamate + oxaloacetate(2-) in the cytoplasm. aspartate transaminase, encoded by YALI0F29337g.
- ammonium + ATP + L-glutamate -> ADP + H+ + L-glutamine + phosphate in the cytoplasm. glutamine synthetase, encoded by YALI0F00506g.
- xanthosine-5-phosphate + ATP + L-glutamine + H2O -> AMP + pyrophosphate + GMP + 2 H+ + L-glutamate in the cytoplasm. GMP synthase, encoded by YALI0B16104g.
- GMP + H2O -> guanosine + phosphate in the cytoplasm. 5'-nucleotidase (GMP), no gene assigned.
- guanosine + H2O -> D-ribose + guanine in the cytoplasm. gnnuc, encoded by YALI0F03597g.
- ATP + D-ribose -> ADP + ribose-5-phosphate + H+ in the cytoplasm. ribokinase, encoded by YALI0B14927g.
- alpha-D-ribose 1-phosphate <-> ribose-5-phosphate in the cytoplasm. phosphopentomutase, encoded by YALI0E02090g.
- ribose-5-phosphate + L-glycine + H+ + L-cysteine + O-acetyl-L-homoserine -> 4-methyl-5-(2-phosphonooxyethyl)thiazole + acetate + ammonium + CO2 + gamma-aminobutyrate + pyruvate + 3 H2O in the cytoplasm. thiazole phosphate synthesis (ribose 5-phosphate), no gene assigned.
- ATP + bicarbonate + pyruvate -> ADP + H+ + oxaloacetate(2-) + phosphate in the cytoplasm. pyruvate carboxylase, encoded by YALI0C24101g.
- (S)-malate + NAD <-> H+ + NADH + oxaloacetate(2-) in the cytoplasm. malate dehydrogenase, encoded by YALI0E14190g.
- ATP + oxaloacetate(2-) -> ADP + CO2 + phosphoenolpyruvate in the cytoplasm. phosphoenolpyruvate carboxykinase, encoded by YALI0C16995g.
- ADP + H+ + phosphoenolpyruvate -> ATP + pyruvate in the cytoplasm. pyruvate kinase, encoded by YALI0F09185g.
- acetaldehyde + H+ + pyruvate -> (R)-acetoin + CO2 in the cytoplasm. pyruvate decarboxylase (acetoin-forming), encoded by YALI0D10131g.
- (R,R)-2,3-butanediol + NAD <-> (R)-acetoin + H+ + NADH in the cytoplasm. (R,R)-butanediol dehydrogenase, encoded by YALI0D01738g or YALI0C06171g or YALI0E12463g or YALI0A15147g or YALI0F25003g or YALI0F08129g or YALI0B08404g or YALI0E19921g or YALI0F29623g.
- H+ + pyruvate -> acetaldehyde + CO2 in the cytoplasm. pyruvate decarboxylase, encoded by YALI0D10131g.
- ethanol + NAD <-> acetaldehyde + H+ + NADH in the cytoplasm. alcohol dehydrogenase (ethanol), encoded by YALI0F09603g or YALI0E15818g or YALI0D25630g or YALI0A16379g or YALI0E07766g or YALI0E17787g or YALI0A15147g.
- 2 acetaldehyde -> (R)-acetoin in the cytoplasm. acetaldehyde condensation, encoded by YALI0D10131g.
- 2-phospho-D-glyceric acid <-> phosphoenolpyruvate + H2O in the cytoplasm. enolase, encoded by YALI0F16819g.
- D-erythrose 4-phosphate(2-) + phosphoenolpyruvate + H2O -> 7-phospho-2-dehydro-3-deoxy-D-arabino-heptonic acid + phosphate in the cytoplasm. 3-deoxy-D-arabino-heptulosonate 7-phosphate synthetase, encoded by YALI0C06952g or YALI0B20020g.
- 7-phospho-2-dehydro-3-deoxy-D-arabino-heptonic acid -> 3-dehydroquinate + phosphate in the cytoplasm. 3-dehydroquinate synthase, encoded by YALI0F12639g.
- 3-dehydroquinate -> 3-dehydroshikimate + H2O in the cytoplasm. 3-dehydroquinate dehydratase, encoded by YALI0F12639g.
- 3-dehydroshikimate + H+ + NADPH -> NADP(+) + shikimate in the cytoplasm. shikimate dehydrogenase, encoded by YALI0F12639g.
- L-serine + NADP(+) <-> H+ + L-alpha-formylglycine + NADPH in the cytoplasm. L-serine dehydrogenase, encoded by YALI0C07414g.
- (R)-mevalonate + CoA + 2 NADP(+) <-> 3-hydroxy-3-methylglutaryl-CoA + 2 H+ + 2 NADPH in the cytoplasm. hydroxymethylglutaryl CoA reductase, encoded by YALI0E04807g.
- 3-hydroxy-3-methylglutaryl-CoA + CoA + H+ <-> acetoacetyl-CoA + acetyl-CoA + H2O in the cytoplasm. hydroxymethylglutaryl CoA synthase, encoded by YALI0F30481g.
- acetyl-CoA + spermidine -> CoA + H+ + N(1)-acetylspermidine in the cytoplasm. spermidine acetyltransferase, no gene assigned.
- acetyl-CoA + L-serine -> CoA + O-acetyl-L-serine in the cytoplasm. serine O-acetyltransferase, no gene assigned.
- acetyl-CoA + protein with N-terminal(Met-Trp) <-> CoA + acetylated protein with terminal(Met-Trp) in the cytoplasm. NatC acetylation, encoded by YALI0F08591g and YALI0C11539g.
- acetyl-CoA + protein with N-terminal(Met-Leu) <-> CoA + acetylated protein with terminal(Met-Leu) in the cytoplasm. NatC acetylation, encoded by YALI0F08591g and YALI0C11539g.
- acetyl-CoA + protein with N-terminal(Met-Ile) <-> CoA + acetylated protein with terminal(Met-Ile) in the cytoplasm. NatC acetylation, encoded by YALI0F08591g and YALI0C11539g.
- acetyl-CoA + protein with N-terminal(Met-Glu) <-> CoA + acetylated protein with terminal(Met-Glu) in the cytoplasm. NatC acetylation, encoded by YALI0F08591g and YALI0C11539g.
- acetyl-CoA + protein with N-terminal(Met-Phe) <-> CoA + acetylated protein with terminal(Met-Phe) in the cytoplasm. NatC acetylation, encoded by YALI0F08591g and YALI0C11539g.
- acetyl-CoA + glyoxylate + H2O -> (S)-malate + CoA + H+ in the cytoplasm. malate synthase, encoded by YALI0E15708g.
- fumarate + H2O <-> (S)-malate in the cytoplasm. fumarase, encoded by YALI0C06776g.
- 3-methyl-2-oxobutanoate + acetyl-CoA + H2O -> 2-isopropylmalate + CoA + H+ in the cytoplasm. 2-isopropylmalate synthase, encoded by YALI0B07447g.
- 2-isopropylmaleic acid + H2O <-> 2-isopropylmalate in the cytoplasm. 2-isopropylmalate hydratase, encoded by YALI0B01364g.
- acetyl-CoA + acyl-carrier protein <-> acetyl-[acyl-carrier protein] + CoA in the cytoplasm. acetyl-CoA ACP transacylase, encoded by YALI0B15059g and YALI0B19382g.
- 2 acetyl-CoA -> acetoacetyl-CoA + CoA in the cytoplasm. acetyl-CoA C-acetyltransferase, encoded by YALI0B08536g.
- acetyl-CoA + L-homoserine <-> CoA + O-acetyl-L-homoserine in the cytoplasm. homoserine O-trans-acetylase, encoded by YALI0E00836g.
- L-cysteine + O-acetyl-L-homoserine -> acetate + H+ + L-cystathionine in the cytoplasm. cystathionine gamma-synthase, encoded by YALI0D17402g.
- L-cystathionine + H2O -> 2-oxobutanoate + ammonium + L-cysteine in the cytoplasm. cystathionine g-lyase, encoded by YALI0F05874g.
- L-cysteine + O-succinyl-L-homoserine -> H+ + L-cystathionine + succinate in the cytoplasm. O-succinylhomoserine lyase (L-cysteine), no gene assigned.
- L-cystathionine + H2O -> ammonium + L-homocysteine + pyruvate in the cytoplasm. cystathionine b-lyase, encoded by YALI0C22088g or YALI0F05874g or YALI0D00605g.
- L-homocysteine + L-serine -> L-cystathionine + H2O in the cytoplasm. cystathionine beta-synthase, encoded by YALI0E09108g.
- 5-methyltetrahydropteroyltri-L-glutamic acid + L-homocysteine -> L-methionine + tetrahydropteroyltri-L-glutamic acid in the cytoplasm. 5-methyltetrahydropteroyltriglutamate-homocysteine S-methyltransferase, encoded by YALI0E12683g.
- ATP + L-methionine + H2O -> pyrophosphate + phosphate + S-adenosyl-L-methionine in the cytoplasm. methionine adenosyltransferase, encoded by YALI0B14509g.
- H+ + S-adenosyl-L-methionine -> CO2 + S-adenosylmethioninamine in the cytoplasm. adenosylmethionine decarboxylase, encoded by YALI0E20361g.
- putrescine + S-adenosylmethioninamine -> 5'-S-methyl-5'-thioadenosine + H+ + spermidine in the cytoplasm. spermidine synthase, encoded by YALI0E33143g.
- 5'-S-methyl-5'-thioadenosine + phosphate -> adenine + S-methyl-5-thio-alpha-D-ribose 1-phosphate in the cytoplasm. 5'-methylthioadenosine phosphorylase, encoded by YALI0B13420g.
- PRPP + adenine <-> AMP + pyrophosphate in the cytoplasm. adenine phosphoribosyltransferase, encoded by YALI0D05797g.
- adenosine + phosphate <-> adenine + alpha-D-ribose 1-phosphate in the cytoplasm. purine-nucleoside phosphorylase (adenosine), encoded by YALI0F30129g.
- 2'-deoxyadenosine + phosphate <-> 2-deoxy-D-ribofuranose 1-phosphate + adenine in the cytoplasm. purine-nucleoside phosphorylase (deoxyadenosine), encoded by YALI0F30129g.
- 2'-deoxyuridine + phosphate <-> 2-deoxy-D-ribofuranose 1-phosphate + uracil in the cytoplasm. deoxyuridine phosphorylase, encoded by YALI0F30129g.
- phosphate + thymidine <-> 2-deoxy-D-ribofuranose 1-phosphate + thymine in the cytoplasm. thymidine phosphorylase, encoded by YALI0F30129g.
- 2'-deoxyguanosine + phosphate <-> 2-deoxy-D-ribofuranose 1-phosphate + guanine in the cytoplasm. purine-nucleoside phosphorylase (deoxyguanosine), encoded by YALI0F30129g.
- 2'-deoxyinosine + phosphate <-> 2-deoxy-D-ribofuranose 1-phosphate + hypoxanthine in the cytoplasm. purine-nucleoside phosphorylase (deoxyinosine), encoded by YALI0F30129g.
- PRPP + hypoxanthine <-> pyrophosphate + IMP in the cytoplasm. hypoxanthine phosphoribosyltransferase (Hypoxanthine), encoded by YALI0E16753g.
- IMP + NAD + H2O <-> xanthosine-5-phosphate + H+ + NADH in the cytoplasm. IMP dehydrogenase, encoded by YALI0D21530g.
- xanthosine-5-phosphate + H2O -> phosphate + xanthosine in the cytoplasm. 5'-nucleotidase (XMP), no gene assigned.
- phosphate + xanthosine <-> 9H-xanthine + alpha-D-ribose 1-phosphate in the cytoplasm. purine-nucleoside phosphorylase (Xanthosine), encoded by YALI0F30129g.
- PRPP + 9H-xanthine -> xanthosine-5-phosphate + pyrophosphate in the cytoplasm. xanthine phosphoribosyltransferase, encoded by YALI0E16753g.
- phosphate + uridine <-> alpha-D-ribose 1-phosphate + uracil in the cytoplasm. pyrimidine-nucleoside phosphorylase (uracil), no gene assigned.
- N-ribosylnicotinamide + phosphate <-> alpha-D-ribose 1-phosphate + H+ + nicotinamide in the cytoplasm. purine-nucleoside phosphorylase, encoded by YALI0F03597g and YALI0B13420g and YALI0F30129g.
- guanosine + phosphate <-> alpha-D-ribose 1-phosphate + guanine in the cytoplasm. purine-nucleoside phosphorylase (Guanosine), encoded by YALI0F30129g.
- inosine + phosphate <-> alpha-D-ribose 1-phosphate + hypoxanthine in the cytoplasm. purine-nucleoside phosphorylase (inosine), encoded by YALI0F30129g.
- guanine + H+ + H2O -> 9H-xanthine + ammonium in the cytoplasm. guanine deaminase, encoded by YALI0E25740g.
- PRPP + guanine <-> pyrophosphate + GMP in the cytoplasm. guanine phosphoribosyltransferase, encoded by YALI0E16753g.
- dATP + GMP <-> dADP + GDP in the cytoplasm. guanylate kinase (GMP:dATP), encoded by YALI0C16434g.
- ATP + dAMP <-> ADP + dADP in the cytoplasm. deoxyadenylate kinase, no gene assigned.
- ATP + dADP <-> ADP + dATP in the cytoplasm. nucleoside diphosphate kinase, encoded by YALI0F09229g.
- ADP + TRX1 <-> dADP + H2O + YLR043C disulphide in the cytoplasm. ribonucleotide reductase, encoded by (YALI0F31735g or YALI0B03630g) and YALI0F01496g.
- H+ + NADPH + YLR043C disulphide -> NADP(+) + TRX1 in the cytoplasm. thioredoxin reductase (NADPH), encoded by YALI0D27126g and YALI0F01496g.
- NADP(+) + prephenate(2-) -> 3-(4-hydroxyphenyl)pyruvate + CO2 + NADPH in the cytoplasm. prephenate dehydrogenase (NADP), encoded by YALI0F17644g.
- 3-(4-hydroxyphenyl)pyruvate + L-glutamate -> 2-oxoglutarate + L-tyrosine in the cytoplasm. tyrosine transaminase, encoded by YALI0C05258g or YALI0E20977g.
- 2-oxoadipic acid + L-glutamate <-> 2-oxoglutarate + L-2-aminoadipate(2-) in the cytoplasm. 2-aminoadipate transaminase, no gene assigned.
- 2-oxoglutarate + L-valine <-> 3-methyl-2-oxobutanoate + L-glutamate in the cytoplasm. valine transaminase, encoded by YALI0D01265g.
- 3-methyl-2-oxobutanoate + H+ -> CO2 + isobutyraldehyde in the cytoplasm. 3-methyl-2-oxobutanoate decarboxylase, encoded by YALI0D10131g.
- H+ + isobutyraldehyde + NADH -> isobutanol + NAD in the cytoplasm. aldehyde dehydrogenase (isobutyl alcohol, NAD), encoded by YALI0F09603g or YALI0E15818g or YALI0D25630g or YALI0A16379g or YALI0E07766g or YALI0E17787g or YALI0A15147g.
- H+ + isobutyraldehyde + NADPH -> isobutanol + NADP(+) in the cytoplasm. aldehyde dehydrogenase (isobutyl alcohol, NADP), encoded by YALI0E07766g or YALI0D25630g or YALI0A16379g or YALI0E17787g or YALI0A15147g.
- isocitrate(3-) + NADP(+) -> 2-oxoglutarate + CO2 + NADPH in the cytoplasm. isocitrate dehydrogenase (NADP), encoded by YALI0F04095g.
- 2-oxoglutarate + L-tryptophan <-> indole-3-pyruvate + L-glutamate in the cytoplasm. tryptophan transaminase, encoded by YALI0C05258g or YALI0E20977g.
- indole-3-pyruvate + H+ <-> CO2 + indol-3-ylacetaldehyde in the cytoplasm. indole-3-pyruvate decarboxylase, encoded by YALI0D10131g or YALI0C00253g or YALI0D06930g.
- H+ + indol-3-ylacetaldehyde + NADH -> NAD + tryptophol in the cytoplasm. aldehyde dehydrogenase (tryptophol, NAD), encoded by YALI0F09603g or YALI0E15818g or YALI0D25630g or YALI0A16379g or YALI0E07766g or YALI0E17787g or YALI0A15147g.
- 4-methylthio-2-oxobutanoate + L-glutamate -> 2-oxoglutarate + L-methionine in the cytoplasm. 2-keto-4-methylthiobutyrate transamination, no gene assigned.
- 2-oxoglutarate + L-phenylalanine <-> keto-phenylpyruvate + L-glutamate in the cytoplasm. phenylalanine transaminase, encoded by YALI0C05258g or YALI0E20977g.
- H+ + keto-phenylpyruvate -> CO2 + phenylacetaldehyde in the cytoplasm. phenylpyruvate decarboxylase, encoded by YALI0D10131g or YALI0C00253g or YALI0D06930g.
- H+ + NADPH + phenylacetaldehyde -> 2-phenylethanol + NADP(+) in the cytoplasm. aldehyde dehydrogenase (2-phenylethanol, NADP), encoded by YALI0E07766g or YALI0D25630g or YALI0A16379g or YALI0E17787g or YALI0A15147g.
- H+ + NADH + phenylacetaldehyde -> 2-phenylethanol + NAD in the cytoplasm. aldehyde dehydrogenase (2-phenylethanol, NAD), encoded by YALI0F09603g or YALI0E15818g or YALI0D25630g or YALI0A16379g or YALI0E07766g or YALI0E17787g or YALI0A15147g.
- NAD + phenylacetaldehyde + H2O -> 2 H+ + NADH + phenylacetic acid in the cytoplasm. aldehyde dehydrogenase (phenylacetaldehyde, NAD), encoded by YALI0B01298g.
- ATP + L-cysteine + L-glutamate -> ADP + H+ + L-gamma-glutamyl-L-cysteine + phosphate in the cytoplasm. gamma-glutamylcysteine synthetase, encoded by YALI0E30129g.
- ATP + L-glycine + L-gamma-glutamyl-L-cysteine -> ADP + glutathione + H+ + phosphate in the cytoplasm. glutathione synthetase, encoded by YALI0C17831g.
- 2 glutathione + hydrogen peroxide <-> glutathione disulfide + 2 H2O in the cytoplasm. glutathione peridoxase, encoded by YALI0C05467g or YALI0E02310g.
- glutathione disulfide + H+ + NADPH -> 2 glutathione + NADP(+) in the cytoplasm. glutathione oxidoreductase, encoded by (YALI0B13398g or YALI0C05467g) and YALI0E18029g.
- S-formylglutathione + H2O <-> formate + glutathione + H+ in the cytoplasm. S-formylglutathione hydralase, encoded by YALI0C20405g.
- ATP + formate + 5-phospho-ribosyl-glycineamide <-> ADP + 5'-phosphoribosyl-N-formylglycineamide + phosphate in the cytoplasm. glycinamide ribonucleotide transformylase, encoded by YALI0B23188g.
- ATP + L-glutamine + 5'-phosphoribosyl-N-formylglycineamide + H2O -> 5'-phosphoribosyl-N-formylglycineamidine + ADP + H+ + L-glutamate + phosphate in the cytoplasm. 5'-phosphoribosylformyl glycinamidine synthetase, encoded by YALI0F30019g.
- 5'-phosphoribosyl-N-formylglycineamidine + ATP -> 5'-phosphoribosyl-5-aminoimidazole + ADP + 2 H+ + phosphate in the cytoplasm. phopshoribosylaminoimidazole synthetase, encoded by YALI0F21010g.
- 5'-phosphoribosyl-5-aminoimidazole + CO2 <-> phosphoribosyl-carboxy-aminoimidazole + H+ in the cytoplasm. phosphoribosylaminoimidazole-carboxylase, encoded by YALI0B23188g.
- phosphoribosyl-carboxy-aminoimidazole + ATP + L-aspartate <-> 5'-phosphoribosyl-4-(N-succinocarboxamide)-5-aminoimidazole + ADP + H+ + phosphate in the cytoplasm. phosphoribosyl amino imidazolesuccinocarbozamide synthetase, encoded by YALI0E33033g.
- 5'-phosphoribosyl-4-(N-succinocarboxamide)-5-aminoimidazole <-> AICAR + fumarate in the cytoplasm. adenylosuccinate lyase, encoded by YALI0B17402g.
- adenylo-succinate <-> AMP + fumarate in the cytoplasm. adenylosuccinate lyase, encoded by YALI0B17402g.
- (N(omega)-L-arginino)succinic acid <-> fumarate + L-arginine in the cytoplasm. argininosuccinate lyase, encoded by YALI0D26367g.
- (S)-dihydroorotate + fumarate -> orotate + succinate in the cytoplasm. Fumarate dependent DHORD, encoded by YALI0D18920g.
- pyrophosphate + orotidine 5'-(dihydrogen phosphate) <-> PRPP + orotate in the cytoplasm. orotate phosphoribosyltransferase, encoded by YALI0F21527g.
- PRPP + H+ + nicotinate -> pyrophosphate + nicotinic acid D-ribonucleotide in the cytoplasm. NAPRtase, encoded by YALI0B00220g.
- PRPP + L-glutamine + H2O -> 5-phosphoribosylamine + pyrophosphate + L-glutamate in the cytoplasm. phosphoribosylpyrophosphate amidotransferase, encoded by YALI0B15304g.
- 5-phosphoribosylamine + ATP + L-glycine <-> ADP + H+ + 5-phospho-ribosyl-glycineamide + phosphate in the cytoplasm. phosphoribosylglycinamidine synthetase, encoded by YALI0F21010g.
- 2-oxoglutarate + L-leucine <-> 4-methyl-2-oxopentanoate + L-glutamate in the cytoplasm. leucine transaminase, encoded by YALI0D01265g.
- 4-methyl-2-oxopentanoate + H+ -> 3-methylbutanal + CO2 in the cytoplasm. 4-methyl-2-oxopentanoate decarboxylase, encoded by YALI0C00253g or YALI0D06930g.
- 3-methylbutanal + H+ + NADPH -> isoamylol + NADP(+) in the cytoplasm. aldehyde dehydrogenase (isoamyl alcohol, NADP), encoded by YALI0E07766g or YALI0D25630g or YALI0A16379g or YALI0E17787g or YALI0A15147g.
- 3-methylbutanal + H+ + NADH -> isoamylol + NAD in the cytoplasm. aldehyde dehydrogenase (isoamyl alcohol, NAD), encoded by YALI0F09603g or YALI0E15818g or YALI0D25630g or YALI0A16379g or YALI0E07766g or YALI0E17787g or YALI0A15147g.
- 2-oxoglutarate + L-isoleucine <-> (S)-3-methyl-2-oxopentanoate + L-glutamate in the cytoplasm. isoleucine transaminase, encoded by YALI0D01265g.
- (S)-3-methyl-2-oxopentanoate + H+ -> 2-methylbutanal + CO2 in the cytoplasm. 3-methyl-2-oxopentanoate decarboxylase, encoded by YALI0D10131g or YALI0C00253g or YALI0D06930g.
- 2-methylbutanal + H+ + NADPH -> 2-methylbutanol + NADP(+) in the cytoplasm. aldehyde dehydrogenase (2-methylbutanol, NADP), encoded by YALI0A16379g or YALI0E12463g or YALI0C00319g or YALI0F18590g or YALI0D25630g or YALI0E07766g or YALI0E17787g or YALI0C06171g or YALI0D01738g or YALI0A15147g or YALI0F25003g or YALI0F08129g or YALI0B08404g or YALI0E19921g or YALI0F29623g or YALI0E18348g or YALI0F06974g or YALI0B21780g or YALI0D04092g or YALI0A15906g or YALI0C13508g or YALI0C09119g or YALI0D07634g or YALI0B07117g or YALI0B15268g or YALI0A19910g.
- 2-methylbutanal + H+ + NADH -> 2-methylbutanol + NAD in the cytoplasm. aldehyde dehydrogenase (2-methylbutanol, NAD), encoded by YALI0F09603g or YALI0E15818g or YALI0D25630g or YALI0A16379g or YALI0E07766g or YALI0E17787g or YALI0A15147g.
- ribose-5-phosphate + ATP <-> PRPP + AMP + H+ in the cytoplasm. phosphoribosylpyrophosphate synthetase, encoded by (YALI0B13552g and YALI0F25047g) or (YALI0B00836g and YALI0E32351g).
- PRPP + uracil <-> pyrophosphate + UMP in the cytoplasm. uracil phosphoribosyltransferase, encoded by YALI0F31273g.
- UMP + H2O -> phosphate + uridine in the cytoplasm. 5'-nucleotidase (UMP), encoded by YALI0F26785g.
- ATP + uridine -> ADP + H+ + UMP in the cytoplasm. uridine kinase (ATP:uridine), encoded by YALI0E31009g.
- ATP + UMP <-> ADP + UDP in the cytoplasm. UMP kinase, encoded by YALI0F09339g.
- GTP + uridine -> GDP + H+ + UMP in the cytoplasm. uridine kinase (GTP:uridine), encoded by YALI0E31009g.
- PRPP + anthranilate -> pyrophosphate + N-(5-phospho-beta-D-ribosyl)anthranilate in the cytoplasm. anthranilate phosphoribosyltransferase, encoded by YALI0D27170g.
- N-(5-phospho-beta-D-ribosyl)anthranilate -> 1-(2-carboxyphenylamino)-1-deoxy-D-ribulose 5-phosphate in the cytoplasm. phosphoribosylanthranilate isomerase, encoded by YALI0B07667g.
- 1-(2-carboxyphenylamino)-1-deoxy-D-ribulose 5-phosphate + H+ -> 1-C-(indol-3-yl)glycerol 3-phosphate + CO2 + H2O in the cytoplasm. indole-3-glycerol-phosphate synthase, encoded by YALI0D11110g.
- 1-C-(indol-3-yl)glycerol 3-phosphate + L-serine -> glyceraldehyde 3-phosphate + L-tryptophan + H2O in the cytoplasm. tryptophan synthase (indoleglycerol phosphate), encoded by YALI0F24893g.
- L-tryptophan + oxygen -> N-formyl-L-kynurenine in the cytoplasm. L-tryptophan:oxygen 2,3-oxidoreductase (decyclizing), encoded by YALI0F26455g.
- N-formyl-L-kynurenine + H2O -> formate + H+ + L-kynurenine in the cytoplasm. N-formyl-L-kynurenine amidohydrolase, encoded by YALI0E28787g.
- formate + NAD -> CO2 + NADH in the cytoplasm. formate dehydrogenase, encoded by YALI0A12353g or YALI0E14256g or YALI0C08074g or YALI0F28765g or YALI0B22506g or YALI0E15840g or YALI0F15983g or YALI0B21670g or YALI0F13937g or YALI0B19976g or YALI0C14344g.